One subsystem of AGORA2 Bacteroides vulgatus mpk, a genome-scale metabolic model of Bacteroides vulgatus mpk, version 2.01: 4 reactions and 4 genes.

1. Dimethylallyltranstransferase, EC 2.5.1.1
   Dimethylallyl diphosphate + Isopentenyl diphosphate → Geranyl diphosphate + Diphosphate  (cytosol)
   Genes: (Bacteroides_vulgatus_mpk__.RAST.CDS.1396 or Bacteroides_vulgatus_mpk__.RAST.CDS.1397) and unknown genes

2. Geranyltranstransferase, EC 2.5.1.10
   Geranyl diphosphate + Isopentenyl diphosphate → Farnesyl diphosphate + Diphosphate  (cytosol)
   Genes: unknown genes and (Bacteroides_vulgatus_mpk__.RAST.CDS.1396 or Bacteroides_vulgatus_mpk__.RAST.CDS.1397) and unknown gene

3. Farnesyltranstransferase, EC 2.5.1.29
   Farnesyl diphosphate + Isopentenyl diphosphate → 2-trans,6-trans,10-trans-geranylgeranyl diphosphate(3-) + Diphosphate  (cytosol)
   Genes: Bacteroides_vulgatus_mpk__.RAST.CDS.1396 or Bacteroides_vulgatus_mpk__.RAST.CDS.1397

4. Farnesyltranstransferase (Trans, Trans, Cis-Geranylgeranyl Diphosphate-Generating), EC 2.5.1.-
   Farnesyl diphosphate + Isopentenyl diphosphate → Diphosphate + trans,trans,cis-Geranylgeranyl diphosphate  (cytosol)
   Genes: Bacteroides_vulgatus_mpk__.RAST.CDS.1135 or Bacteroides_vulgatus_mpk__.RAST.CDS.755

Genes: Bacteroides_vulgatus_mpk__.RAST.CDS.1396, Bacteroides_vulgatus_mpk__.RAST.CDS.1397, Bacteroides_vulgatus_mpk__.RAST.CDS.1135, Bacteroides_vulgatus_mpk__.RAST.CDS.755

Subsystem: Cholesterol metabolism